SRR9222101.asm1 (Gibbons-Lab/2021_microbiome_course_data): Citric Acid Cycle
Organism: an organism or community that the file does not name
8 reactions and 8 genes.
The model file names no subsystems; reactions are grouped by the subsystem or pathway that their identifiers have in BiGG, VMH, KEGG or MetaCyc, so a group may be only a fragment of its pathway.

1. Fumarase (FUM), EC 4.2.1.2
   Fumarate + H2O <=> L-Malate  (cytosol)
   Genes: k141_67_40

2. Malate dehydrogenase (MDH), EC 1.1.1.299, 1.1.1.37
   L-Malate + NAD+ <=> H+ + NADH + Oxaloacetate  (cytosol)
   Genes: k141_67_80

3. Citrate synthase (CS), EC 2.3.3.1, 2.3.3.16, 2.3.3.3
   Acetyl-CoA + H2O + Oxaloacetate => Citrate + CoA + H+  (cytosol)
   Genes: k141_67_3

4. Aconitate hydratase (ACONT), EC 4.2.1.3
   Citrate <=> Isocitrate  (cytosol)
   Genes: k141_67_4 or (k141_21_16 and k141_21_17)

5. Aconitase (half-reaction B, Isocitrate hydro-lyase) (ACONTb), EC 4.2.1.3
   Cis-Aconitate + H2O <=> Isocitrate  (cytosol)
   Genes: k141_67_4

6. Isocitrate dehydrogenase (NADP) (ICDHyr), EC 1.1.1.42
   Isocitrate + NADP+ <=> 2-Oxoglutarate + CO2 + NADPH  (cytosol)
   Genes: k141_67_2

7. 2-Oxogluterate dehydrogenase (AKGDH), EC 1.2.1.52, 1.2.4.2, 1.8.1.4, 2.3.1.61
   2-Oxoglutarate + CoA + NAD+ => CO2 + NADH + Succinyl-CoA  (cytosol)
   Genes: k141_18_22

8. Aconitase (half-reaction A, Citrate hydro-lyase) (ACONTa), EC 4.2.1.3
   Citrate <=> Cis-Aconitate + H2O  (cytosol)
   Genes: k141_67_4

Genes: k141_67_4, k141_21_16, k141_21_17, k141_18_22, k141_67_3, k141_67_40, k141_67_2, k141_67_80